# Nitrogen cycle - Arthrobacter sp. TES
KEGG pathway artt01310
Organism: Arthrobacter sp. TES (Prokaryotes > Bacteria > Actinomycetota > Arthrobacter)
Derived from the reference map by orthology, which does not show that the pathway is active here.
Only part of this genome's gene assignments is listed here.
Class: Pathway map

This map is essentially the same as map00910 Nitrogen metabolism, but an emphasis here is how chemical compounds are transformed as a biogeochemical cycle and how different microorganisms are involved in specific transformation processes represented by KEGG module M numbers. They include: nitrogen fixation of converting atmospheric nitrogen to ammonia by diazotrophs, such as Rhizobium and Klebsiella, nitrification or oxidation of ammonia to nitrite and nitrate by denitrifying bacteria, such as Nitrosospira, denitrification or reduction of nitrate ultimately to molecular nitrogen by denitrifying bacteria, such as Pseudomonas, dissimilatory nitrate reduction from nitrate to ammonia by many bacteria including Enterobacteria, and annamox or anaerobic ammonium oxidation for conversion of nitrite and ammonium ion directly to molecular nitrogen by certain Planctomycetota. In the nitrogen cycle, eukaryotes are involved only in the energy-consuming assimilatory nitrate reduction. More details of organism groups responsible for each transformation step can be viewed from Taxonomy mapping.

## Reactions
  Nitrite => Ammonia. Ammonia + 3 NAD+ + 2 H2O <=> Nitrite + 3 NADH + 3 H+ (R00787, EC 1.7.1.15). Catalysed by nitrite reductase (NADH) large subunit: nirB (IG195_01810); nitrite reductase (NADH) small subunit: nirD (IG195_01805).
